Ubiquinone and other terpenoid-quinone biosynthesis in Lactobacillus sp. HMSC17G08
Subsystem of Lactobacillus sp. HMSC17G08 (Tjmoutinho/Lactobacillus), a genome-scale metabolic model of Lactobacillus sp. HMSC17G08. It holds 7 reactions and 6 genes.
The model file names no subsystems; reactions are grouped by the subsystem or pathway that their identifiers have in BiGG, VMH, KEGG or MetaCyc, so a group may be only a fragment of its pathway.

1. L-Tyrosine:2-oxoglutarate aminotransferase (rxn00527_c), EC 2.6.1.1, 2.6.1.5, 2.6.1.57
   2-Oxoglutarate + L-Tyrosine ⇌ L-Glutamate + p-hydroxyphenylpyruvate  (cytosol)
   Genes: (1581051_._3_._peg_._2154 or 1581051_._3_._peg_._335) or (1581051_._3_._peg_._2725 or 1581051_._3_._peg_._2804) or (1581051_._3_._peg_._1945 or 1581051_._3_._peg_._1955)

2. rxn03397_c, EC 2.1.1.201
   S-Adenosyl-L-methionine + 2-Octaprenyl-6-methoxy-1,4-benzoquinone → S-Adenosyl-homocysteine + H+ + 2-Octaprenyl-3-methyl-6-methoxy-1,4-benzoquinone  (cytosol)

3. 2-Octaprenyl-3-methyl-6-methoxy-1,4-benzoquinone ,NADPH2:oxygen oxidoreductase (rxn04139_c), EC 1.14.13.-
   NADPH + O2 + H+ + 2-Octaprenyl-3-methyl-6-methoxy-1,4-benzoquinone → H2O + NADP + 2-Octaprenyl-3-methyl-5-hydroxy-6-methoxy-1,4-benzoquinone  (cytosol)

4. 3-demethylubiquinone-9 3-o-methyltransferase (rxn11946_c), EC 2.1.1.64
   S-Adenosyl-L-methionine + 2-Octaprenyl-3-methyl-5-hydroxy-6-methoxy-1,4-benzoquinone → S-Adenosyl-homocysteine + H+ + Ubiquinone-8  (cytosol)

5. all-trans-octaprenyl-diphosphate:4-hydroxybenzoate 3-octaprenyltransferase (rxn03893_c), EC 2.5.1.-, 2.5.1.39
   4-Hydroxybenzoate + Farnesylfarnesylgeraniol → PPi + H+ + 3-Octaprenyl-4-hydroxybenzoate  (cytosol)

6. 3-octaprenyl-4-hydroxybenzoate carboxy-lyase (rxn03393_c), EC 4.1.1.-
   H+ + 3-Octaprenyl-4-hydroxybenzoate → CO2 + 2-Octaprenylphenol  (cytosol)

7. S-adenosyl-L-methionine:3-(all-trans-octaprenyl)benzene-1,2-diol 2-O-methyltransferase (rxn03395_c), EC 2.1.1.222
   S-Adenosyl-L-methionine + 2-Octaprenyl-6-hydroxyphenol → S-Adenosyl-homocysteine + H+ + 2-Octaprenyl-6-methoxyphenol  (cytosol)